# 1-Acyl-sn-glycero-3-phosphoethanolamine (N-C18:0) metabolism (SMP0682543)

Organism: Weissella confusa
Category: Metabolite Pathway / Metabolic
Propagated by homology from SMP0653491

## Description
The metabolism of 1-Acyl-sn-glycero-3-phosphoethanolamine compounds represents a tightly coordinated sequence of biosynthetic and degradative processes that connect lipid metabolism with central carbon pathways such as glycolysis. The pathway typically begins with the formation of glycerol 3-phosphate, generated through the NADPH-dependent reduction of dihydroxyacetone phosphate (DHAP) by glycerol-3-phosphate dehydrogenase, linking the lipid pathway to glycolytic intermediates. This glycerol 3-phosphate then serves as a foundational scaffold for phospholipid biosynthesis. In the first acylation step, glycerol-3-phosphate acyltransferase transfers an acyl group from a corresponding acyl-CoA (such as lauroyl-, myristoyl-, or palmitoyl-CoA) to the sn-1 position, producing a lysophosphatidic acid (LysoPA) species. A second acyl chain, typically unsaturated, is added at the sn-2 position by 1-acylglycerol-3-phosphate O-acyltransferase, forming a fully acylated phosphatidic acid (PA). This PA is then activated by CDP-diglyceride synthetase using cytidine triphosphate (CTP) to yield CDP-diacylglycerol (CDP-DG), a key intermediate in the biosynthesis of phospholipids. Through the action of phosphatidylserine synthase, L-serine is incorporated to form phosphatidylserine (PS), which is subsequently decarboxylated by phosphatidylserine decarboxylase to produce phosphatidylethanolamine (PE). This PE can then undergo N-acylation of its ethanolamine headgroup, catalyzed by phospholipase A1, which transfers an additional acyl group (often saturated) from an acyl-CoA to form 1-Acyl-sn-glycero-3-phosphoethanolamine (N-acyl-PE). At this point, the N-acyl-PE molecule may function as a membrane-associated signaling or structural lipid. However, it can also be routed back into central metabolism. Glycerophosphoryl diester phosphodiesterase hydrolyzes the compound to yield 1-acyl-sn-glycerol 3-phosphate, ethanolamine, and a proton. The liberated ethanolamine is further catabolized by ethanolamine ammonia-lyase, which converts it into acetaldehyde and ammonia. Acetaldehyde is then oxidized by acetaldehyde dehydrogenase in the presence of NAD⁺ and Coenzyme A to form acetyl-CoA, a core metabolic intermediate that feeds directly into the TCA cycle or glycolysis via the acetyl-CoA.